Pathway: Exopolysaccharide biosynthesis - Streptococcus suis GZ1 (serotype 2)
KEGG pathway ssw00543
Organism: Streptococcus suis GZ1 (serotype 2) (Prokaryotes > Bacteria > Bacilli > Streptococcus)
The steps and any description are KEGG's general ones. This genome's genes are matched to them by orthology.
Class: Metabolism > Glycan biosynthesis and metabolism

Genes
SSGZ1_1692: Serine-type D-Ala-D-Ala carboxypeptidase [K02851; EC 2.7.8.33, 2.7.8.35]
SSGZ1_0304: glycosyl transferase, group 2 family protein [K11936; EC 2.4.1.-]
SSGZ1_1740: Serine O-acetyltransferase [K00640; EC 2.3.1.30]
